Reactions with no subsystem in an organism or community that the file does not name (part 4 of 9)
Subsystem of trainingModel (opencobra/cobratoolbox), a genome-scale metabolic model of an organism or community that the file does not name. It holds 3907 reactions.

- H2O + NAD + L-Glutamate <-> NADH + NH3 + 2-Oxoglutarate. TECRDB_1524, no gene assigned.
- H2O + NAD + L-Glutamate <-> NADH + NH3 + 2-Oxoglutarate. TECRDB_1525, no gene assigned.
- H2O + NAD + L-Glutamate <-> NADH + NH3 + 2-Oxoglutarate. TECRDB_1526, no gene assigned.
- H2O + NAD + L-Glutamate <-> NADH + NH3 + 2-Oxoglutarate. TECRDB_1527, no gene assigned.
- H2O + NAD + L-Glutamate <-> NADH + NH3 + 2-Oxoglutarate. TECRDB_1528, no gene assigned.
- H2O + NAD + L-Glutamate <-> NADH + NH3 + 2-Oxoglutarate. TECRDB_1529, no gene assigned.
- H2O + NAD + L-Glutamate <-> NADH + NH3 + 2-Oxoglutarate. TECRDB_1530, no gene assigned.
- H2O + NAD + L-Glutamate <-> NADH + NH3 + 2-Oxoglutarate. TECRDB_1531, no gene assigned.
- H2O + NAD + L-Glutamate <-> NADH + NH3 + 2-Oxoglutarate. TECRDB_1532, no gene assigned.
- H2O + NAD + L-Glutamate <-> NADH + NH3 + 2-Oxoglutarate. TECRDB_1533, no gene assigned.
- H2O + NAD + L-Glutamate <-> NADH + NH3 + 2-Oxoglutarate. TECRDB_1534, no gene assigned.
- H2O + NAD + L-Glutamate <-> NADH + NH3 + 2-Oxoglutarate. TECRDB_1535, no gene assigned.
- 2-Oxoglutarate + phosphoserine <-> L-Glutamate + 3-Phosphonooxypyruvate. TECRDB_1579, no gene assigned.
- 2-Oxoglutarate + GABA <-> L-Glutamate + 4-Oxobutanoate. TECRDB_1584, no gene assigned.
- H2O + NAD + L-Glutamate <-> NADH + NH3 + 2-Oxoglutarate. TECRDB_1778, no gene assigned.
- H2O + NAD + L-Glutamate <-> NADH + NH3 + 2-Oxoglutarate. TECRDB_1779, no gene assigned.
- H2O + NAD + L-Glutamate <-> NADH + NH3 + 2-Oxoglutarate. TECRDB_1780, no gene assigned.
- H2O + NAD + L-Glutamate <-> NADH + NH3 + 2-Oxoglutarate. TECRDB_1781, no gene assigned.
- H2O + NAD + L-Glutamate <-> NADH + NH3 + 2-Oxoglutarate. TECRDB_1782, no gene assigned.
- H2O + NAD + L-Glutamate <-> NADH + NH3 + 2-Oxoglutarate. TECRDB_1783, no gene assigned.
- H2O + NAD + L-Glutamate <-> NADH + NH3 + 2-Oxoglutarate. TECRDB_1784, no gene assigned.
- H2O + NAD + L-Glutamate <-> NADH + NH3 + 2-Oxoglutarate. TECRDB_1785, no gene assigned.
- H2O + NAD + L-Glutamate <-> NADH + NH3 + 2-Oxoglutarate. TECRDB_1786, no gene assigned.
- H2O + NAD + L-Glutamate <-> NADH + NH3 + 2-Oxoglutarate. TECRDB_1787, no gene assigned.
- H2O + NAD + L-Glutamate <-> NADH + NH3 + 2-Oxoglutarate. TECRDB_1788, no gene assigned.
- H2O + NAD + L-Glutamate <-> NADH + NH3 + 2-Oxoglutarate. TECRDB_1789, no gene assigned.
- H2O + NAD + L-Glutamate <-> NADH + NH3 + 2-Oxoglutarate. TECRDB_1790, no gene assigned.
- H2O + NAD + L-Glutamate <-> NADH + NH3 + 2-Oxoglutarate. TECRDB_1791, no gene assigned.
- H2O + NAD + L-Glutamate <-> NADH + NH3 + 2-Oxoglutarate. TECRDB_1792, no gene assigned.
- H2O + NAD + L-Glutamate <-> NADH + NH3 + 2-Oxoglutarate. TECRDB_1793, no gene assigned.
- H2O + NAD + L-Glutamate <-> NADH + NH3 + 2-Oxoglutarate. TECRDB_1794, no gene assigned.
- H2O + NAD + L-Glutamate <-> NADH + NH3 + 2-Oxoglutarate. TECRDB_1795, no gene assigned.
- H2O + NAD + L-Glutamate <-> NADH + NH3 + 2-Oxoglutarate. TECRDB_1796, no gene assigned.
- H2O + NAD + L-Glutamate <-> NADH + NH3 + 2-Oxoglutarate. TECRDB_1797, no gene assigned.
- H2O + NAD + L-Glutamate <-> NADH + NH3 + 2-Oxoglutarate. TECRDB_1798, no gene assigned.
- H2O + NAD + L-Glutamate <-> NADH + NH3 + 2-Oxoglutarate. TECRDB_1799, no gene assigned.
- H2O + NAD + L-Glutamate <-> NADH + NH3 + 2-Oxoglutarate. TECRDB_1800, no gene assigned.
- H2O + NAD + L-Glutamate <-> NADH + NH3 + 2-Oxoglutarate. TECRDB_1801, no gene assigned.
- H2O + NAD + L-Glutamate <-> NADH + NH3 + 2-Oxoglutarate. TECRDB_1802, no gene assigned.
- H2O + NAD + L-Glutamate <-> NADH + NH3 + 2-Oxoglutarate. TECRDB_1803, no gene assigned.
- H2O + NAD + L-Glutamate <-> NADH + NH3 + 2-Oxoglutarate. TECRDB_1804, no gene assigned.
- H2O + NAD + L-Glutamate <-> NADH + NH3 + 2-Oxoglutarate. TECRDB_1805, no gene assigned.
- H2O + NAD + L-Glutamate <-> NADH + NH3 + 2-Oxoglutarate. TECRDB_1806, no gene assigned.
- H2O + NAD + L-Glutamate <-> NADH + NH3 + 2-Oxoglutarate. TECRDB_1807, no gene assigned.
- H2O + NAD + L-Glutamate <-> NADH + NH3 + 2-Oxoglutarate. TECRDB_1808, no gene assigned.
- H2O + NAD + L-Glutamate <-> NADH + NH3 + 2-Oxoglutarate. TECRDB_1809, no gene assigned.
- H2O + NAD + L-Glutamate <-> NADH + NH3 + 2-Oxoglutarate. TECRDB_1810, no gene assigned.
- H2O + NAD + L-Glutamate <-> NADH + NH3 + 2-Oxoglutarate. TECRDB_1811, no gene assigned.
- H2O + NAD + L-Glutamate <-> NADH + NH3 + 2-Oxoglutarate. TECRDB_1812, no gene assigned.
- H2O + NAD + L-Glutamate <-> NADH + NH3 + 2-Oxoglutarate. TECRDB_1813, no gene assigned.
- H2O + NAD + L-Glutamate <-> NADH + NH3 + 2-Oxoglutarate. TECRDB_1814, no gene assigned.
- H2O + NAD + L-Glutamate <-> NADH + NH3 + 2-Oxoglutarate. TECRDB_1815, no gene assigned.
- H2O + NAD + L-Glutamate <-> NADH + NH3 + 2-Oxoglutarate. TECRDB_1816, no gene assigned.
- H2O + NAD + L-Glutamate <-> NADH + NH3 + 2-Oxoglutarate. TECRDB_1817, no gene assigned.
- 2-Oxoglutarate + L-Leucine <-> L-Glutamate + 4MOP. TECRDB_1818, no gene assigned.
- 2-Oxoglutarate + L-Aspartate <-> L-Glutamate + Oxaloacetate. TECRDB_2298, no gene assigned.
- 2-Oxoglutarate + GABA <-> L-Glutamate + 4-Oxobutanoate. TECRDB_2410, no gene assigned.
- H2O + L-Glutamine <-> NH3 + L-Glutamate. TECRDB_2412, no gene assigned.
- H2O + NADP + L-Glutamate <-> NADPH + NH3 + 2-Oxoglutarate. TECRDB_2426, no gene assigned.
- H2O + NAD + Saccharopine <-> NADH + 2-Oxoglutarate + L-Lysine. TECRDB_1833, no gene assigned.
- NAD + (R)-2-Hydroxyglutarate <-> NADH + 2-Oxoglutarate. TECRDB_2414, no gene assigned.
- NAD + (R)-2-Hydroxyglutarate <-> NADH + 2-Oxoglutarate. TECRDB_2415, no gene assigned.
- H2O + NADP + Isocitrate <-> NADPH + 2-Oxoglutarate + H2CO3. TECRDB_2445, no gene assigned.
- H2O + NADP + Isocitrate <-> NADPH + 2-Oxoglutarate + H2CO3. TECRDB_2446, no gene assigned.
- H2O + NADP + Isocitrate <-> NADPH + 2-Oxoglutarate + H2CO3. TECRDB_2447, no gene assigned.
- H2O + NADP + Isocitrate <-> NADPH + 2-Oxoglutarate + H2CO3. TECRDB_2448, no gene assigned.
- H2O + NADP + Isocitrate <-> NADPH + 2-Oxoglutarate + H2CO3. TECRDB_2449, no gene assigned.
- 2-Oxoglutarate + L-Aspartate <-> L-Glutamate + Oxaloacetate. TECRDB_2576, no gene assigned.
- ATP + NH3 + L-Glutamate <-> ADP + Phosphate + L-Glutamine. TECRDB_2542, no gene assigned.
- ATP + NH3 + L-Glutamate <-> ADP + Phosphate + L-Glutamine. TECRDB_2543, no gene assigned.
- ATP + NH3 + L-Glutamate <-> ADP + Phosphate + L-Glutamine. TECRDB_2544, no gene assigned.
- ATP + NH3 + L-Glutamate <-> ADP + Phosphate + L-Glutamine. TECRDB_2545, no gene assigned.
- ATP + NH3 + L-Glutamate <-> ADP + Phosphate + L-Glutamine. TECRDB_3125, no gene assigned.
- ATP + NH3 + L-Glutamate <-> ADP + Phosphate + L-Glutamine. TECRDB_3126, no gene assigned.
- ATP + NH3 + L-Glutamate <-> ADP + Phosphate + L-Glutamine. TECRDB_3127, no gene assigned.
- ATP + NH3 + L-Glutamate <-> ADP + Phosphate + L-Glutamine. TECRDB_3128, no gene assigned.
- ATP + NH3 + L-Glutamate <-> ADP + Phosphate + L-Glutamine. TECRDB_3129, no gene assigned.
- 2-Oxoglutarate + L-Aspartate <-> L-Glutamate + Oxaloacetate. TECRDB_2577, no gene assigned.
- 2-Oxoglutarate + L-Aspartate <-> L-Glutamate + Oxaloacetate. TECRDB_2578, no gene assigned.
- 2-Oxoglutarate + L-Aspartate <-> L-Glutamate + Oxaloacetate. TECRDB_2579, no gene assigned.
- 2-Oxoglutarate + L-Aspartate <-> L-Glutamate + Oxaloacetate. TECRDB_2580, no gene assigned.
- L-Glutamate <-> D-Glutamate. TECRDB_2629, no gene assigned.
- D-Glutamate <-> H2O + 5-Oxo-D-proline. TECRDB_382, no gene assigned.
- D-Glutamate <-> H2O + 5-Oxo-D-proline. TECRDB_383, no gene assigned.
- D-Glutamate <-> H2O + 5-Oxo-D-proline. TECRDB_384, no gene assigned.
- D-Glutamate <-> H2O + 5-Oxo-D-proline. TECRDB_385, no gene assigned.
- D-Glutamate <-> H2O + 5-Oxo-D-proline. TECRDB_2391, no gene assigned.
- 2-Oxoglutarate + Ornithine <-> H2O + L-Glutamate + 1-Pyrroline-5-carboxylate. TECRDB_2719, no gene assigned.
- L-Glutamate + N-Succinyl-L-2-amino-6-oxopimelate <-> 2-Oxoglutarate + N-Succinyl-L-2,6-diaminopimelate. TECRDB_2868, no gene assigned.
- H2O + NADP + Isocitrate <-> NADPH + 2-Oxoglutarate + H2CO3. TECRDB_2604, no gene assigned.
- H2O + NAD + L-Glutamate <-> NADH + NH3 + 2-Oxoglutarate. TECRDB_3000, no gene assigned.
- H2O + NAD + L-Glutamate <-> NADH + NH3 + 2-Oxoglutarate. TECRDB_3001, no gene assigned.
- H2O + NAD + L-Glutamate <-> NADH + NH3 + 2-Oxoglutarate. TECRDB_3002, no gene assigned.
- 2-Oxoglutarate + L-Aspartate <-> L-Glutamate + Oxaloacetate. TECRDB_3136, no gene assigned.
- L-threo-3-Methylaspartate <-> L-Glutamate. TECRDB_2871, no gene assigned.
- 2-Oxoglutarate + dTDP-4-amino-4,6-dideoxy-D-glucose <-> L-Glutamate + dTDP-4-oxo-6-deoxy-D-glucose. TECRDB_3270, no gene assigned.
- L-Glutamate + N-Acetylornithine <-> Ornithine + N-Acetyl-L-glutamate. TECRDB_3348, no gene assigned.
- Glycine + L-Arginine <-> Ornithine + Glycocyamine. TECRDB_3906, no gene assigned.
- Ornithine + Carbamoylphosphate <-> Phosphate + Citrulline. TECRDB_4419, no gene assigned.
- ATP + L-Aspartate + Citrulline <-> PPi + AMP + L-Argininosuccinate. TECRDB_3198, no gene assigned.
- L-Argininosuccinate <-> L-Arginine + Fumarate. TECRDB_711, no gene assigned.
- ATP + L-Arginine <-> ADP + Phosphoarginine. TECRDB_237, no gene assigned.
- ATP + L-Arginine <-> ADP + Phosphoarginine. TECRDB_1301, no gene assigned.
- ATP + L-Arginine <-> ADP + Phosphoarginine. TECRDB_1302, no gene assigned.
- ATP + L-Arginine <-> ADP + Phosphoarginine. TECRDB_1539, no gene assigned.
- ATP + L-Arginine <-> ADP + Phosphoarginine. TECRDB_1540, no gene assigned.
- ATP + L-Arginine <-> ADP + Phosphoarginine. TECRDB_1541, no gene assigned.
- ATP + L-Arginine <-> ADP + Phosphoarginine. TECRDB_2407, no gene assigned.
- ATP + L-Arginine <-> ADP + Phosphoarginine. TECRDB_2730, no gene assigned.
- ATP + L-Arginine <-> ADP + Phosphoarginine. TECRDB_2750, no gene assigned.
- ATP + L-Arginine <-> ADP + Phosphoarginine. TECRDB_3039, no gene assigned.
- ATP + L-Arginine <-> ADP + Phosphoarginine. TECRDB_3776, no gene assigned.
- ATP + L-Arginine <-> ADP + Phosphoarginine. TECRDB_3806, no gene assigned.
- ATP + L-Arginine <-> ADP + Phosphoarginine. TECRDB_3817, no gene assigned.
- ATP + L-Arginine <-> ADP + Phosphoarginine. TECRDB_3818, no gene assigned.
- ATP + L-Arginine <-> ADP + Phosphoarginine. TECRDB_3819, no gene assigned.
- ATP + L-Arginine <-> ADP + Phosphoarginine. TECRDB_3820, no gene assigned.
- ATP + L-Arginine <-> ADP + Phosphoarginine. TECRDB_3821, no gene assigned.
- ATP + L-Arginine <-> ADP + Phosphoarginine. TECRDB_3822, no gene assigned.
- ATP + L-Arginine <-> ADP + Phosphoarginine. TECRDB_3823, no gene assigned.
- ATP + L-Arginine <-> ADP + Phosphoarginine. TECRDB_3824, no gene assigned.
- ATP + L-Arginine <-> ADP + Phosphoarginine. TECRDB_3825, no gene assigned.
- ATP + L-Arginine <-> ADP + Phosphoarginine. TECRDB_3826, no gene assigned.
- ATP + L-Arginine <-> ADP + Phosphoarginine. TECRDB_3827, no gene assigned.
- ATP + L-Arginine <-> ADP + Phosphoarginine. TECRDB_3828, no gene assigned.
- ATP + L-Arginine <-> ADP + Phosphoarginine. TECRDB_3829, no gene assigned.
- ATP + L-Arginine <-> ADP + Phosphoarginine. TECRDB_3830, no gene assigned.
- ATP + L-Arginine <-> ADP + Phosphoarginine. TECRDB_3831, no gene assigned.
- ATP + L-Arginine <-> ADP + Phosphoarginine. TECRDB_3832, no gene assigned.
- ATP + L-Arginine <-> ADP + Phosphoarginine. TECRDB_3833, no gene assigned.
- ATP + L-Arginine <-> ADP + Phosphoarginine. TECRDB_3834, no gene assigned.
- ATP + L-Arginine + tRNA(Arg) <-> PPi + AMP + L-Arginyl-tRNA. TECRDB_3618, no gene assigned.
- ATP + L-Arginine + tRNA(Arg) <-> PPi + AMP + L-Arginyl-tRNA. TECRDB_3619, no gene assigned.
- ATP + L-Arginine + tRNA(Arg) <-> PPi + AMP + L-Arginyl-tRNA. TECRDB_3620, no gene assigned.
- ATP + L-Arginine + tRNA(Arg) <-> PPi + AMP + L-Arginyl-tRNA. TECRDB_3621, no gene assigned.
- ATP + L-Arginine + tRNA(Arg) <-> PPi + AMP + L-Arginyl-tRNA. TECRDB_3622, no gene assigned.
- ATP + L-Arginine + tRNA(Arg) <-> PPi + AMP + L-Arginyl-tRNA. TECRDB_3623, no gene assigned.
- ATP + L-Arginine + tRNA(Arg) <-> PPi + AMP + L-Arginyl-tRNA. TECRDB_3624, no gene assigned.
- ATP + L-Arginine + tRNA(Arg) <-> PPi + AMP + L-Arginyl-tRNA. TECRDB_3625, no gene assigned.
- ATP + L-Arginine + tRNA(Arg) <-> PPi + AMP + L-Arginyl-tRNA. TECRDB_3626, no gene assigned.
- ATP + L-Arginine + tRNA(Arg) <-> PPi + AMP + L-Arginyl-tRNA. TECRDB_3627, no gene assigned.
- ATP + L-Arginine + tRNA(Arg) <-> PPi + AMP + L-Arginyl-tRNA. TECRDB_3628, no gene assigned.
- ATP + L-Arginine + tRNA(Arg) <-> PPi + AMP + L-Arginyl-tRNA. TECRDB_3629, no gene assigned.
- ATP + L-Arginine + tRNA(Arg) <-> PPi + AMP + L-Arginyl-tRNA. TECRDB_3630, no gene assigned.
- ATP + L-Arginine + tRNA(Arg) <-> PPi + AMP + L-Arginyl-tRNA. TECRDB_3631, no gene assigned.
- ATP + L-Arginine + tRNA(Arg) <-> PPi + AMP + L-Arginyl-tRNA. TECRDB_3632, no gene assigned.
- ATP + L-Arginine + tRNA(Arg) <-> PPi + AMP + L-Arginyl-tRNA. TECRDB_3633, no gene assigned.
- ATP + L-Arginine + tRNA(Arg) <-> PPi + AMP + L-Arginyl-tRNA. TECRDB_3634, no gene assigned.
- ATP + L-Arginine + tRNA(Arg) <-> PPi + AMP + L-Arginyl-tRNA. TECRDB_3635, no gene assigned.
- L-Aspartate <-> NH3 + Fumarate. TECRDB_709, no gene assigned.
- L-Aspartate <-> NH3 + Fumarate. TECRDB_710, no gene assigned.
- Adenylosuccinate <-> AMP + Fumarate. TECRDB_1091, no gene assigned.
- Adenylosuccinate <-> AMP + Fumarate. TECRDB_1092, no gene assigned.
- Adenylosuccinate <-> AMP + Fumarate. TECRDB_1093, no gene assigned.
- H2O + Fumarate <-> L-Malate. TECRDB_2736, no gene assigned.
- NAD + L-Malate <-> NADH + Oxaloacetate. TECRDB_2284, no gene assigned.
- NAD + L-Malate <-> NADH + Oxaloacetate. TECRDB_2285, no gene assigned.
- NAD + L-Malate <-> NADH + Oxaloacetate. TECRDB_2286, no gene assigned.
- NAD + L-Malate <-> NADH + Oxaloacetate. TECRDB_2287, no gene assigned.
- NAD + L-Malate <-> NADH + Oxaloacetate. TECRDB_2288, no gene assigned.
- NAD + L-Malate <-> NADH + Oxaloacetate. TECRDB_2289, no gene assigned.
- NAD + L-Malate <-> NADH + Oxaloacetate. TECRDB_2301, no gene assigned.
- NAD + L-Malate <-> NADH + Oxaloacetate. TECRDB_2308, no gene assigned.
- NAD + L-Malate <-> NADH + Oxaloacetate. TECRDB_2309, no gene assigned.
- NAD + L-Malate <-> NADH + Oxaloacetate. TECRDB_2388, no gene assigned.
- NAD + L-Malate <-> NADH + Oxaloacetate. TECRDB_2389, no gene assigned.
- NAD + L-Malate <-> NADH + Oxaloacetate. TECRDB_2390, no gene assigned.
- NAD + L-Malate <-> NADH + Oxaloacetate. TECRDB_2586, no gene assigned.
- NAD + L-Malate <-> NADH + Oxaloacetate. TECRDB_2587, no gene assigned.
- NAD + L-Malate <-> NADH + Oxaloacetate. TECRDB_2588, no gene assigned.
- NAD + L-Malate <-> NADH + Oxaloacetate. TECRDB_2589, no gene assigned.
- NAD + L-Malate <-> NADH + Oxaloacetate. TECRDB_2590, no gene assigned.
- NAD + L-Malate <-> NADH + Oxaloacetate. TECRDB_2591, no gene assigned.
- NAD + L-Malate <-> NADH + Oxaloacetate. TECRDB_2592, no gene assigned.
- NAD + L-Malate <-> NADH + Oxaloacetate. TECRDB_2593, no gene assigned.
- NAD + L-Malate <-> NADH + Oxaloacetate. TECRDB_2594, no gene assigned.
- NAD + L-Malate <-> NADH + Oxaloacetate. TECRDB_2595, no gene assigned.
- NAD + L-Malate <-> NADH + Oxaloacetate. TECRDB_2596, no gene assigned.
- NAD + L-Malate <-> NADH + Oxaloacetate. TECRDB_2597, no gene assigned.
- NAD + L-Malate <-> NADH + Oxaloacetate. TECRDB_2598, no gene assigned.
- NAD + L-Malate <-> NADH + Oxaloacetate. TECRDB_2599, no gene assigned.
- NAD + L-Malate <-> NADH + Oxaloacetate. TECRDB_2600, no gene assigned.
- NAD + L-Malate <-> NADH + Oxaloacetate. TECRDB_2601, no gene assigned.
- NAD + L-Malate <-> NADH + Oxaloacetate. TECRDB_2602, no gene assigned.
- NAD + L-Malate <-> NADH + Oxaloacetate. TECRDB_2603, no gene assigned.
- NAD + L-Malate <-> NADH + Oxaloacetate. TECRDB_2642, no gene assigned.
- NAD + L-Malate <-> NADH + Oxaloacetate. TECRDB_2761, no gene assigned.
- NAD + L-Malate <-> NADH + Oxaloacetate. TECRDB_2762, no gene assigned.
- NAD + L-Malate <-> NADH + Oxaloacetate. TECRDB_2763, no gene assigned.
- NAD + L-Malate <-> NADH + Oxaloacetate. TECRDB_2764, no gene assigned.
- NAD + L-Malate <-> NADH + Oxaloacetate. TECRDB_2765, no gene assigned.
- NAD + L-Malate <-> NADH + Oxaloacetate. TECRDB_2766, no gene assigned.
- NAD + L-Malate <-> NADH + Oxaloacetate. TECRDB_3035, no gene assigned.
- NAD + L-Malate <-> NADH + Oxaloacetate. TECRDB_3036, no gene assigned.
- NAD + L-Malate <-> NADH + Oxaloacetate. TECRDB_3037, no gene assigned.
- ATP + CoA + Citrate <-> ADP + Phosphate + Acetyl-CoA + Oxaloacetate. TECRDB_3252, no gene assigned.
- Acetyl-CoA + Choline <-> CoA + Acetylcholine. TECRDB_3317, no gene assigned.
- Acetyl-CoA + Choline <-> CoA + Acetylcholine. TECRDB_3318, no gene assigned.
- Acetyl-CoA + Corrinoid <-> CoA + CO + Methylcorrinoid. TECRDB_3490, no gene assigned.
- H2O + Acetyl-CoA + Oxaloacetate <-> CoA + Citrate. TECRDB_3743, no gene assigned.
- Isocitrate <-> Citrate. TECRDB_1192, no gene assigned.
- Isocitrate <-> Citrate. TECRDB_2168, no gene assigned.
- Isocitrate <-> Citrate. TECRDB_2169, no gene assigned.
- Isocitrate <-> Citrate. TECRDB_2170, no gene assigned.
- Isocitrate <-> Citrate. TECRDB_2171, no gene assigned.
- Isocitrate <-> Citrate. TECRDB_2172, no gene assigned.
- Isocitrate <-> Citrate. TECRDB_2173, no gene assigned.
- Isocitrate <-> Citrate. TECRDB_2174, no gene assigned.
- Isocitrate <-> Citrate. TECRDB_2175, no gene assigned.
- Isocitrate <-> Citrate. TECRDB_2176, no gene assigned.
- Isocitrate <-> Citrate. TECRDB_2177, no gene assigned.
- Isocitrate <-> Citrate. TECRDB_2178, no gene assigned.
- Isocitrate <-> Citrate. TECRDB_2179, no gene assigned.
- Isocitrate <-> Citrate. TECRDB_2180, no gene assigned.
- Isocitrate <-> Citrate. TECRDB_2181, no gene assigned.
- Isocitrate <-> Citrate. TECRDB_2182, no gene assigned.
- Isocitrate <-> Citrate. TECRDB_2183, no gene assigned.
- Isocitrate <-> Citrate. TECRDB_2184, no gene assigned.
- Isocitrate <-> Citrate. TECRDB_2185, no gene assigned.
- Isocitrate <-> Citrate. TECRDB_2186, no gene assigned.
- Isocitrate <-> Citrate. TECRDB_2187, no gene assigned.
- Isocitrate <-> Citrate. TECRDB_2188, no gene assigned.
- Isocitrate <-> Citrate. TECRDB_2189, no gene assigned.
- Isocitrate <-> Citrate. TECRDB_2190, no gene assigned.
- Isocitrate <-> Citrate. TECRDB_2191, no gene assigned.
- Isocitrate <-> Citrate. TECRDB_2192, no gene assigned.
- Isocitrate <-> Citrate. TECRDB_2193, no gene assigned.
- Isocitrate <-> Citrate. TECRDB_2194, no gene assigned.
- Isocitrate <-> Citrate. TECRDB_2195, no gene assigned.
- Isocitrate <-> Citrate. TECRDB_2196, no gene assigned.
- Isocitrate <-> Citrate. TECRDB_2197, no gene assigned.
- Isocitrate <-> Citrate. TECRDB_2343, no gene assigned.
- Isocitrate <-> Citrate. TECRDB_3360, no gene assigned.
- Isocitrate <-> Citrate. TECRDB_3361, no gene assigned.
- Isocitrate <-> Citrate. TECRDB_3362, no gene assigned.
- Isocitrate <-> Citrate. TECRDB_3363, no gene assigned.
- Isocitrate <-> Citrate. TECRDB_3364, no gene assigned.
- Isocitrate <-> Citrate. TECRDB_3365, no gene assigned.
- Isocitrate <-> Citrate. TECRDB_3366, no gene assigned.
- Isocitrate <-> Citrate. TECRDB_3367, no gene assigned.
- Isocitrate <-> Citrate. TECRDB_3368, no gene assigned.
- Isocitrate <-> Citrate. TECRDB_3369, no gene assigned.
- Isocitrate <-> Citrate. TECRDB_3370, no gene assigned.
- Isocitrate <-> Citrate. TECRDB_3371, no gene assigned.
- Isocitrate <-> Citrate. TECRDB_3372, no gene assigned.
- Isocitrate <-> Citrate. TECRDB_3373, no gene assigned.
- Isocitrate <-> Citrate. TECRDB_3374, no gene assigned.
- Isocitrate <-> Citrate. TECRDB_3375, no gene assigned.
- Isocitrate <-> Citrate. TECRDB_3376, no gene assigned.
- Isocitrate <-> Citrate. TECRDB_3377, no gene assigned.
- Isocitrate <-> Citrate. TECRDB_3378, no gene assigned.
- Isocitrate <-> Citrate. TECRDB_3379, no gene assigned.
- Isocitrate <-> Citrate. TECRDB_3380, no gene assigned.
- Isocitrate <-> Citrate. TECRDB_3381, no gene assigned.
- Isocitrate <-> Citrate. TECRDB_3382, no gene assigned.
- Isocitrate <-> Citrate. TECRDB_3383, no gene assigned.
- Isocitrate <-> Citrate. TECRDB_3384, no gene assigned.
- Isocitrate <-> Citrate. TECRDB_3385, no gene assigned.
- Isocitrate <-> Citrate. TECRDB_3386, no gene assigned.
- Isocitrate <-> Citrate. TECRDB_3557, no gene assigned.
- H2O + Acetyl-CoA + Oxaloacetate <-> CoA + Citrate. TECRDB_3744, no gene assigned.
- H2O + Acetyl-CoA + Oxaloacetate <-> CoA + Citrate. TECRDB_3745, no gene assigned.
- H2O + Acetyl-CoA + Oxaloacetate <-> CoA + Citrate. TECRDB_3746, no gene assigned.
- H2O + Acetyl-CoA + Oxaloacetate <-> CoA + Citrate. TECRDB_3747, no gene assigned.
- H2O + Acetyl-CoA + Oxaloacetate <-> CoA + Citrate. TECRDB_3748, no gene assigned.
- H2O + Acetyl-CoA + Oxaloacetate <-> CoA + Citrate. TECRDB_3749, no gene assigned.
- H2O + Acetyl-CoA + Oxaloacetate <-> CoA + Citrate. TECRDB_3750, no gene assigned.
- H2O + Acetyl-CoA + Oxaloacetate <-> CoA + Citrate. TECRDB_3751, no gene assigned.
- H2O + Acetyl-CoA + Oxaloacetate <-> CoA + Citrate. TECRDB_3752, no gene assigned.
- H2O + Acetyl-CoA + Oxaloacetate <-> CoA + Citrate. TECRDB_3753, no gene assigned.
- H2O + Acetyl-CoA + Oxaloacetate <-> CoA + Citrate. TECRDB_3754, no gene assigned.
- H2O + Acetyl-CoA + Oxaloacetate <-> CoA + Citrate. TECRDB_3755, no gene assigned.
- H2O + Acetyl-CoA + Oxaloacetate <-> CoA + Citrate. TECRDB_3756, no gene assigned.
- H2O + Acetyl-CoA + Oxaloacetate <-> CoA + Citrate. TECRDB_3757, no gene assigned.
- H2O + Acetyl-CoA + Oxaloacetate <-> CoA + Citrate. TECRDB_3758, no gene assigned.
- H2O + Acetyl-CoA + Oxaloacetate <-> CoA + Citrate. TECRDB_3759, no gene assigned.
- H2O + Acetyl-CoA + Oxaloacetate <-> CoA + Citrate. TECRDB_3760, no gene assigned.
- H2O + Acetyl-CoA + Oxaloacetate <-> CoA + Citrate. TECRDB_3761, no gene assigned.
- H2O + Acetyl-CoA + Oxaloacetate <-> CoA + Citrate. TECRDB_3762, no gene assigned.
- H2O + Acetyl-CoA + Oxaloacetate <-> CoA + Citrate. TECRDB_3763, no gene assigned.
- H2O + Acetyl-CoA + Oxaloacetate <-> CoA + Citrate. TECRDB_3764, no gene assigned.
- H2O + Acetyl-CoA + Oxaloacetate <-> CoA + Citrate. TECRDB_3765, no gene assigned.
- H2O + Acetyl-CoA + Oxaloacetate <-> CoA + Citrate. TECRDB_3766, no gene assigned.
- Citrate <-> Acetate + Oxaloacetate. TECRDB_3767, no gene assigned.
- H2O + N-Acetylmethionine <-> Acetate + L-Methionine. TECRDB_2635, no gene assigned.
- H2O + N-Acetylmethionine <-> Acetate + L-Methionine. TECRDB_3003, no gene assigned.
- H2O + N-Acetylmethionine <-> Acetate + L-Methionine. TECRDB_3359, no gene assigned.
- S-Citramalate <-> Pyruvate + Acetate. TECRDB_3719, no gene assigned.
- L-Alanine + 3-Aminopropanal <-> Pyruvate + 1,3-Propanediamine. TECRDB_3718, no gene assigned.
- H2O + NADP + L-Malate <-> NADPH + Pyruvate + H2CO3. TECRDB_3982, no gene assigned.
- NAD + L-Lactate <-> NADH + Pyruvate. TECRDB_3993, no gene assigned.
- NAD + L-Lactate <-> NADH + Pyruvate. TECRDB_4113, no gene assigned.
- NAD + L-Lactate <-> NADH + Pyruvate. TECRDB_4114, no gene assigned.
- Acetyl-CoA + Formate <-> CoA + Pyruvate. TECRDB_4124, no gene assigned.
- NAD + L-Lactate <-> NADH + Pyruvate. TECRDB_4297, no gene assigned.
- 2-Oxoglutarate + L-Alanine <-> Pyruvate + L-Glutamate. TECRDB_4398, no gene assigned.
- NAD + L-Lactate <-> NADH + Pyruvate. TECRDB_4454, no gene assigned.
- NAD + L-Lactate <-> NADH + Pyruvate. TECRDB_4455, no gene assigned.
- NAD + L-Lactate <-> NADH + Pyruvate. TECRDB_4456, no gene assigned.
- NAD + L-Lactate <-> NADH + Pyruvate. TECRDB_4457, no gene assigned.
- NAD + L-Lactate <-> NADH + Pyruvate. TECRDB_4458, no gene assigned.
- NAD + L-Lactate <-> NADH + Pyruvate. TECRDB_4459, no gene assigned.
- 2-Oxoglutarate + L-Alanine <-> Pyruvate + L-Glutamate. TECRDB_4517, no gene assigned.
- 2-Oxoglutarate + L-Tyrosine <-> L-Glutamate + p-hydroxyphenylpyruvate. TECRDB_3593, no gene assigned.
- 2-Oxoglutarate + L-Tyrosine <-> L-Glutamate + p-hydroxyphenylpyruvate. TECRDB_3594, no gene assigned.
- 2-Oxoglutarate + L-Phenylalanine <-> L-Glutamate + Phenylpyruvate. TECRDB_3596, no gene assigned.
- 2-Oxoglutarate + L-Phenylalanine <-> L-Glutamate + Phenylpyruvate. TECRDB_3597, no gene assigned.
- L-Glutamate + 3-Phosphonooxypyruvate <-> 2-Oxoglutarate + phosphoserine. TECRDB_3636, no gene assigned.
- NAD + L-Glutamate + L-Malate <-> NADH + 2-Oxoglutarate + L-Aspartate. TECRDB_3657, no gene assigned.
- H2O + NAD + L-Glutamate <-> NADH + NH3 + 2-Oxoglutarate. TECRDB_3777, no gene assigned.
- H2O + NAD + L-Glutamate <-> NADH + NH3 + 2-Oxoglutarate. TECRDB_3778, no gene assigned.
- H2O + NAD + L-Glutamate <-> NADH + NH3 + 2-Oxoglutarate. TECRDB_3779, no gene assigned.
- H2O + NAD + L-Glutamate <-> NADH + NH3 + 2-Oxoglutarate. TECRDB_3780, no gene assigned.
- H2O + NAD + L-Glutamate <-> NADH + NH3 + 2-Oxoglutarate. TECRDB_3781, no gene assigned.
- H2O + NAD + L-Glutamate <-> NADH + NH3 + 2-Oxoglutarate. TECRDB_3782, no gene assigned.
- H2O + NAD + L-Glutamate <-> NADH + NH3 + 2-Oxoglutarate. TECRDB_3783, no gene assigned.
- H2O + NAD + L-Glutamate <-> NADH + NH3 + 2-Oxoglutarate. TECRDB_3784, no gene assigned.
- H2O + NAD + L-Glutamate <-> NADH + NH3 + 2-Oxoglutarate. TECRDB_3785, no gene assigned.
- H2O + NAD + L-Glutamate <-> NADH + NH3 + 2-Oxoglutarate. TECRDB_3786, no gene assigned.
- H2O + NAD + L-Glutamate <-> NADH + NH3 + 2-Oxoglutarate. TECRDB_3787, no gene assigned.
- H2O + NAD + L-Glutamate <-> NADH + NH3 + 2-Oxoglutarate. TECRDB_3788, no gene assigned.
- H2O + NAD + L-Glutamate <-> NADH + NH3 + 2-Oxoglutarate. TECRDB_3789, no gene assigned.
- 2-Oxoglutarate + L-Aspartate <-> L-Glutamate + Oxaloacetate. TECRDB_4079, no gene assigned.
- 2-Oxoglutarate + L-Aspartate <-> L-Glutamate + Oxaloacetate. TECRDB_4132, no gene assigned.
- H2O + NADP + L-Glutamate <-> NADPH + NH3 + 2-Oxoglutarate. TECRDB_4285, no gene assigned.
- H2O + NADP + L-Glutamate <-> NADPH + NH3 + 2-Oxoglutarate. TECRDB_4286, no gene assigned.
- Citrate <-> Acetate + Oxaloacetate. TECRDB_3768, no gene assigned.
- Citrate <-> Acetate + Oxaloacetate. TECRDB_3769, no gene assigned.
- Citrate <-> Acetate + Oxaloacetate. TECRDB_3770, no gene assigned.
- Citrate <-> Acetate + Oxaloacetate. TECRDB_3771, no gene assigned.
- ATP + CoA + Acetate <-> PPi + AMP + Acetyl-CoA. TECRDB_4400, no gene assigned.
- ATP + CoA + Acetate <-> PPi + AMP + Acetyl-CoA. TECRDB_4401, no gene assigned.
- ATP + CoA + Acetate <-> PPi + AMP + Acetyl-CoA. TECRDB_4402, no gene assigned.
- Oxaloacetate <-> enol-Oxaloacetate. TECRDB_3904, no gene assigned.
- Oxaloacetate + Glycine <-> Glyoxalate + L-Aspartate. TECRDB_4469, no gene assigned.
- NAD + Glycolate <-> NADH + Glyoxalate. TECRDB_1836, no gene assigned.
- NAD + Glycolate <-> NADH + Glyoxalate. TECRDB_1837, no gene assigned.
- NAD + Glycolate <-> NADH + Glyoxalate. TECRDB_1838, no gene assigned.
- NAD + Glycolate <-> NADH + Glyoxalate. TECRDB_1839, no gene assigned.
- NAD + Glycolate <-> NADH + Glyoxalate. TECRDB_1840, no gene assigned.
- NAD + Glycolate <-> NADH + Glyoxalate. TECRDB_1841, no gene assigned.
- NAD + Glycolate <-> NADH + Glyoxalate. TECRDB_1842, no gene assigned.
- Ureidoglycolate <-> Glyoxalate + Urea. TECRDB_1909, no gene assigned.
- Ureidoglycolate <-> Glyoxalate + Urea. TECRDB_1910, no gene assigned.
- Ureidoglycolate <-> Glyoxalate + Urea. TECRDB_2532, no gene assigned.
- NAD + Glycolate <-> NADH + Glyoxalate. TECRDB_2569, no gene assigned.
- NAD + Glycolate <-> NADH + Glyoxalate. TECRDB_2570, no gene assigned.
- NAD + Glycolate <-> NADH + Glyoxalate. TECRDB_2571, no gene assigned.
- NADP + CoA + Glyoxalate <-> NADPH + Oxalyl-CoA. TECRDB_3147, no gene assigned.
- NADP + CoA + Glyoxalate <-> NADPH + Oxalyl-CoA. TECRDB_3148, no gene assigned.
- NADP + CoA + Glyoxalate <-> NADPH + Oxalyl-CoA. TECRDB_3149, no gene assigned.
- NADP + CoA + Glyoxalate <-> NADPH + Oxalyl-CoA. TECRDB_3150, no gene assigned.
- NADP + CoA + Glyoxalate <-> NADPH + Oxalyl-CoA. TECRDB_3151, no gene assigned.
- NAD + Glycolate <-> NADH + Glyoxalate. TECRDB_3664, no gene assigned.
- H2O + Allantoate <-> Urea + Ureidoglycolate. TECRDB_133, no gene assigned.
- ATP + L-Aspartate <-> ADP + 4-Phospho-L-aspartate. TECRDB_2666, no gene assigned.
- NADP + Phosphate + L-Aspartate4-semialdehyde <-> NADPH + 4-Phospho-L-aspartate. TECRDB_3487, no gene assigned.
- NADP + Phosphate + L-Aspartate4-semialdehyde <-> NADPH + 4-Phospho-L-aspartate. TECRDB_4514, no gene assigned.
- NADP + Phosphate + L-Aspartate4-semialdehyde <-> NADPH + 4-Phospho-L-aspartate. TECRDB_4515, no gene assigned.
- L-Aspartate <-> NH3 + Fumarate. TECRDB_2913, no gene assigned.
- H2O + Fumarate <-> L-Malate. TECRDB_2737, no gene assigned.
- H2O + Fumarate <-> L-Malate. TECRDB_2738, no gene assigned.
- H2O + Fumarate <-> L-Malate. TECRDB_2739, no gene assigned.
- H2O + Fumarate <-> L-Malate. TECRDB_2740, no gene assigned.
- H2O + Fumarate <-> L-Malate. TECRDB_2741, no gene assigned.
- H2O + Fumarate <-> L-Malate. TECRDB_2742, no gene assigned.
- H2O + Fumarate <-> L-Malate. TECRDB_2743, no gene assigned.
- H2O + Fumarate <-> L-Malate. TECRDB_2813, no gene assigned.
- H2O + Fumarate <-> L-Malate. TECRDB_3603, no gene assigned.
- H2O + Fumarate <-> L-Malate. TECRDB_3604, no gene assigned.
- H2O + Fumarate <-> L-Malate. TECRDB_3605, no gene assigned.
- H2O + Fumarate <-> L-Malate. TECRDB_3606, no gene assigned.
- H2O + Fumarate <-> L-Malate. TECRDB_3607, no gene assigned.
- L-Aspartate <-> NH3 + Fumarate. TECRDB_3565, no gene assigned.
- L-Aspartate <-> NH3 + Fumarate. TECRDB_3573, no gene assigned.
- L-Aspartate <-> NH3 + Fumarate. TECRDB_3574, no gene assigned.
- L-Aspartate <-> NH3 + Fumarate. TECRDB_3575, no gene assigned.
- L-Aspartate <-> NH3 + Fumarate. TECRDB_3576, no gene assigned.
- L-Aspartate <-> NH3 + Fumarate. TECRDB_3577, no gene assigned.
- L-Aspartate <-> NH3 + Fumarate. TECRDB_3578, no gene assigned.
- L-Aspartate <-> NH3 + Fumarate. TECRDB_3579, no gene assigned.
- L-Aspartate <-> NH3 + Fumarate. TECRDB_3580, no gene assigned.
- L-Aspartate <-> NH3 + Fumarate. TECRDB_3835, no gene assigned.
- L-Aspartate <-> NH3 + Fumarate. TECRDB_3836, no gene assigned.
- SAICAR <-> Fumarate + AICAR. TECRDB_4042, no gene assigned.
- L-Aspartate <-> NH3 + Fumarate. TECRDB_4339, no gene assigned.
- L-Aspartate <-> NH3 + Fumarate. TECRDB_4408, no gene assigned.
- L-Aspartate <-> NH3 + Fumarate. TECRDB_4409, no gene assigned.
- L-Aspartate <-> NH3 + Fumarate. TECRDB_4410, no gene assigned.
- L-Aspartate <-> NH3 + Fumarate. TECRDB_4411, no gene assigned.
- L-Aspartate <-> NH3 + Fumarate. TECRDB_4412, no gene assigned.
- L-Aspartate <-> NH3 + Fumarate. TECRDB_4413, no gene assigned.
- L-Aspartate <-> NH3 + Fumarate. TECRDB_4414, no gene assigned.
- L-Aspartate <-> NH3 + Fumarate. TECRDB_4415, no gene assigned.
- L-Aspartate <-> NH3 + Fumarate. TECRDB_4416, no gene assigned.
- L-Aspartate <-> NH3 + Fumarate. TECRDB_4417, no gene assigned.
- L-Aspartate <-> NH3 + Fumarate. TECRDB_4418, no gene assigned.
- ATP + L-Aspartate + Citrulline <-> PPi + AMP + L-Argininosuccinate. TECRDB_3199, no gene assigned.
- ATP + L-Aspartate + Citrulline <-> PPi + AMP + L-Argininosuccinate. TECRDB_3200, no gene assigned.
- ATP + L-Aspartate + Citrulline <-> PPi + AMP + L-Argininosuccinate. TECRDB_3201, no gene assigned.
- L-Aspartate + Carbamoylphosphate <-> Phosphate + N-Carbamoyl-L-aspartate. TECRDB_3314, no gene assigned.
- H2O + S-Dihydroorotate <-> N-Carbamoyl-L-aspartate. TECRDB_814, no gene assigned.
- H2O + L-5-Carboxymethylhydantoin <-> N-Carbamoyl-L-aspartate. TECRDB_1245, no gene assigned.
- H2O + S-Dihydroorotate <-> N-Carbamoyl-L-aspartate. TECRDB_1250, no gene assigned.
- H2O + S-Dihydroorotate <-> N-Carbamoyl-L-aspartate. TECRDB_4535, no gene assigned.
- Phenylpyruvate <-> enol-Phenylpyruvate. TECRDB_2870, no gene assigned.
- H2O + Carbamate <-> NH3 + H2CO3. TECRDB_1341, no gene assigned.
- H2O + Carbamate <-> NH3 + H2CO3. TECRDB_1342, no gene assigned.
- H2O + Carbamate <-> NH3 + H2CO3. TECRDB_1343, no gene assigned.
- H2O + Carbamate <-> NH3 + H2CO3. TECRDB_1344, no gene assigned.
- H2O + Carbamate <-> NH3 + H2CO3. TECRDB_1345, no gene assigned.
- H2O + NADP + Formate <-> NADPH + H2CO3. TECRDB_2654, no gene assigned.
- H2O + NADP + 6-Phospho-D-gluconate <-> NADPH + D-Ribulose5-phosphate + H2CO3. TECRDB_4460, no gene assigned.
- ribose-5-phosphate <-> D-Ribulose5-phosphate. TECRDB_922, no gene assigned.
- ribose-5-phosphate <-> D-Ribulose5-phosphate. TECRDB_1309, no gene assigned.
- ribose-5-phosphate <-> D-Ribulose5-phosphate. TECRDB_1310, no gene assigned.
- ribose-5-phosphate <-> D-Ribulose5-phosphate. TECRDB_1311, no gene assigned.
- D-Arabinose5-phosphate <-> D-Ribulose5-phosphate. TECRDB_1547, no gene assigned.
- ribose-5-phosphate <-> D-Ribulose5-phosphate. TECRDB_2210, no gene assigned.
- ribose-5-phosphate <-> D-Ribulose5-phosphate. TECRDB_2211, no gene assigned.
- ribose-5-phosphate <-> D-Ribulose5-phosphate. TECRDB_2628, no gene assigned.
- D-Arabinose5-phosphate <-> D-Ribulose5-phosphate. TECRDB_2807, no gene assigned.
- ribose-5-phosphate <-> D-Ribulose5-phosphate. TECRDB_3358, no gene assigned.
- ribose-5-phosphate <-> D-Ribulose5-phosphate. TECRDB_3877, no gene assigned.
- ribose-5-phosphate <-> D-Ribulose5-phosphate. TECRDB_3878, no gene assigned.
- ribose-5-phosphate <-> D-Ribulose5-phosphate. TECRDB_3879, no gene assigned.
- ribose-5-phosphate <-> D-Ribulose5-phosphate. TECRDB_3888, no gene assigned.
- D-Ribulose5-phosphate <-> D-Xylulose5-phosphate. TECRDB_3900, no gene assigned.
- Glyceraldehyde3-phosphate + Sedoheptulose7-phosphate <-> ribose-5-phosphate + D-Xylulose5-phosphate. TECRDB_3141, no gene assigned.
- H2O + AMP <-> ribose-5-phosphate + Adenine. TECRDB_712, no gene assigned.
- Ribose 1-phosphate <-> ribose-5-phosphate. TECRDB_846, no gene assigned.
- ATP + ribose-5-phosphate <-> AMP + PRPP. TECRDB_3248, no gene assigned.
- PRPP + Adenine <-> PPi + AMP. TECRDB_1249, no gene assigned.
- PPi + AMP <-> PRPP + Adenine. TECRDB_1315, no gene assigned.
- PPi + Orotidylic acid <-> PRPP + Orotate. TECRDB_1439, no gene assigned.
- PPi + Orotidylic acid <-> PRPP + Orotate. TECRDB_1538, no gene assigned.
- PPi + Orotidylic acid <-> PRPP + Orotate. TECRDB_2236, no gene assigned.
- PPi + Orotidylic acid <-> PRPP + Orotate. TECRDB_3641, no gene assigned.
- PRPP + Adenine <-> PPi + AMP. TECRDB_4207, no gene assigned.
- S-Dihydroorotate + C80057 <-> Orotate + C80058. TECRDB_2419, no gene assigned.
- S-Dihydroorotate + C80057 <-> Orotate + C80058. TECRDB_2420, no gene assigned.
- S-Dihydroorotate + C80057 <-> Orotate + C80058. TECRDB_2421, no gene assigned.
- NAD + S-Dihydroorotate <-> NADH + Orotate. TECRDB_2422, no gene assigned.
- NAD + S-Dihydroorotate <-> NADH + Orotate. TECRDB_2423, no gene assigned.
- NAD + S-Dihydroorotate <-> NADH + Orotate. TECRDB_2424, no gene assigned.
- NAD + S-Dihydroorotate <-> NADH + Orotate. TECRDB_2425, no gene assigned.
- H2O + Adenosine <-> D-Ribose + Adenine. TECRDB_498, no gene assigned.
- D-Ribose <-> D-Ribulose. TECRDB_2450, no gene assigned.
- NAD + Ribitol <-> NADH + D-Ribulose. TECRDB_1056, no gene assigned.
- NAD + Ribitol <-> NADH + D-Ribulose. TECRDB_2275, no gene assigned.
- D-Ribose <-> D-Ribulose. TECRDB_2451, no gene assigned.
- D-Ribose <-> D-Ribulose. TECRDB_2452, no gene assigned.
- D-Ribose <-> D-Ribulose. TECRDB_2453, no gene assigned.
- D-Ribose <-> D-Ribulose. TECRDB_2454, no gene assigned.
- D-Ribose <-> D-Ribulose. TECRDB_2455, no gene assigned.
- D-Ribose <-> D-Ribulose. TECRDB_2456, no gene assigned.
- NAD + Ribitol <-> NADH + D-Ribulose. TECRDB_2851, no gene assigned.
- NAD + Ribitol <-> NADH + D-Ribulose. TECRDB_2852, no gene assigned.
- D-Arabinose <-> D-Ribulose. TECRDB_3264, no gene assigned.
- D-Arabinose <-> D-Ribulose. TECRDB_3265, no gene assigned.
- D-Arabinose <-> D-Ribulose. TECRDB_3266, no gene assigned.
- D-Arabinose <-> D-Ribulose. TECRDB_3267, no gene assigned.
- D-Arabinose <-> D-Ribulose. TECRDB_3268, no gene assigned.
- D-Arabinose <-> D-Ribulose. TECRDB_3269, no gene assigned.
- D-Ribose <-> D-Ribulose. TECRDB_3313, no gene assigned.
- D-Arabinose <-> D-Ribulose. TECRDB_3602, no gene assigned.
- NAD + Ribitol <-> NADH + D-Ribulose. TECRDB_3815, no gene assigned.
- D-Arabinose <-> D-Ribulose. TECRDB_3923, no gene assigned.
- D-Arabinose <-> D-Ribulose. TECRDB_3924, no gene assigned.
- D-Arabinose <-> D-Ribulose. TECRDB_3925, no gene assigned.
- D-Arabinose <-> D-Ribulose. TECRDB_3926, no gene assigned.
- D-Arabinose <-> D-Ribulose. TECRDB_3927, no gene assigned.
- NAD + Ribitol <-> NADH + D-Ribulose. TECRDB_4053, no gene assigned.
- NAD + Ribitol <-> NADH + D-Ribulose. TECRDB_4054, no gene assigned.
- NAD + Ribitol <-> NADH + D-Ribulose. TECRDB_4055, no gene assigned.
- NAD + D-Lyxitol <-> NADH + D-Ribulose. TECRDB_4527, no gene assigned.
- H2O + Inosine <-> D-Ribose + HYXN. TECRDB_3742, no gene assigned.
- D-Arabinose <-> D-Ribose. TECRDB_3912, no gene assigned.
- D-Arabinose <-> D-Ribose. TECRDB_3913, no gene assigned.
- D-Arabinose <-> D-Ribose. TECRDB_3914, no gene assigned.
- D-Arabinose <-> D-Ribose. TECRDB_3915, no gene assigned.
- D-Arabinose <-> D-Ribose. TECRDB_3916, no gene assigned.
- Phosphate + Inosine <-> HYXN + Ribose 1-phosphate. TECRDB_2342, no gene assigned.
- Phosphate + Inosine <-> HYXN + Ribose 1-phosphate. TECRDB_2585, no gene assigned.
- Phosphate + Deoxyinosine <-> HYXN + deoxyribose-1-phosphate. TECRDB_2904, no gene assigned.
- Phosphate + Inosine <-> HYXN + Ribose 1-phosphate. TECRDB_3146, no gene assigned.
- Phosphate + Deoxyinosine <-> HYXN + deoxyribose-1-phosphate. TECRDB_3203, no gene assigned.
- Phosphate + Deoxyinosine <-> HYXN + deoxyribose-1-phosphate. TECRDB_3207, no gene assigned.
- Phosphate + Guanosine <-> Guanine + Ribose 1-phosphate. TECRDB_238, no gene assigned.
- Phosphate + Guanosine <-> Guanine + Ribose 1-phosphate. TECRDB_516, no gene assigned.
- Nicotinamide + Ribose 1-phosphate <-> Phosphate + N-Ribosylnicotinamide. TECRDB_269, no gene assigned.